Starch and sucrose metabolism in Porphyromonas gingivalis 381
Subsystem of 1403335.5 (emmamglass/PATHGENN), a genome-scale metabolic model of Porphyromonas gingivalis 381. It holds 4 reactions and 5 genes.
The model file names no subsystems; reactions are grouped by the subsystem or pathway that their identifiers have in BiGG, VMH, KEGG or MetaCyc, so a group may be only a fragment of its pathway.
Identifiers like bvs:BARVI_12955 are KEGG genes, often of other species, which seem to stand in for this genome's matching genes.

reaction | equation | compartment | EC | gene rule | PMID
maltose glucohydrolase | Maltose + H2O <-> 2 ALPHA-D-GLUCOSE | cytosol | 3.2.1.20 | bvs:BARVI_12955 | -
R06088 | H2O + Sucrose <-> FRUCTOSE + ALPHA-D-GLUCOSE | cytosol | 3.2.1.20, 3.2.1.26, 3.2.1.48 | bvs:BARVI_12955 | -
1,4-alpha-D-Glucan:orthophosphate alpha-D-glucosyltransferase | Amylose + Glucose-1-phosphate <-> Phosphate + Starch | cytosol | 2.4.1.1 | pgn:PGN_0793 or ada:A5CPEGH6_13300 or pgn:PGN_0733 | -
beta-D-Glucose 1-phosphate 1,6-phosphomutase | beta-D-Glucose 1-phosphate <-> beta-D-Glucose 6-phosphate | cytosol | 5.4.2.6 | pgn:PGN_1612 | -

Genes: bvs:BARVI_12955, pgn:PGN_0793, ada:A5CPEGH6_13300, pgn:PGN_0733, pgn:PGN_1612